Phenylalanine metabolism - Sphingopyxis sp. FD7
KEGG pathway spfd00360
Organism: Sphingopyxis sp. FD7 (Prokaryotes > Bacteria > Alphaproteobacteria > Sphingopyxis)
Derived from the reference map by orthology, which does not show that the pathway is active here.
Only part of this genome's gene assignments is listed here.
Class: Metabolism > Amino acid metabolism

Reactions:
- trans-Cinnamate => cis-3-(3-Carboxyethenyl)-3,5-cyclohexadiene-1,2-diol. trans-Cinnamate + Oxygen + NADH + H+ <=> cis-3-(3-Carboxyethenyl)-3,5-cyclohexadiene-1,2-diol + NAD+ (R06783, EC 1.14.12.19). Catalysed by 3-phenylpropionate/trans-cinnamate dioxygenase ferredoxin reductase component: fdrII (SPYCA_0549); 3-phenylpropionate/trans-cinnamate dioxygenase subunit beta: SPYCA_3463.
- 4-Hydroxy-2-oxopentanoate => Acetaldehyde. Acetaldehyde + Pyruvate <=> 4-Hydroxy-2-oxopentanoate (R00750, EC 4.1.3.39). Catalysed by 4-hydroxy 2-oxovalerate aldolase: SPYCA_3477.
- Acetaldehyde <=> Acetyl-CoA. Acetaldehyde + CoA + NAD+ <=> Acetyl-CoA + NADH + H+ (R00228, EC 1.2.1.10). Catalysed by acetaldehyde dehydrogenase: xylQ (SPYCA_3476).
- 2-(1,2-Epoxy-1,2-dihydrophenyl)acetyl-CoA <=> 2-Oxepin-2(3H)-ylideneacetyl-CoA (R09837, EC 5.3.3.18). Catalysed by 2-(1,2-epoxy-1,2-dihydrophenyl)acetyl-CoA isomerase: SPYCA_0820.
- 3-Oxo-5,6-dehydrosuberyl-CoA => 5-Carboxy-2-pentenoyl-CoA. 3-Oxo-5,6-dehydrosuberyl-CoA + CoA <=> 5-Carboxy-2-pentenoyl-CoA + Acetyl-CoA (R09839, EC 2.3.1.223). Catalysed by 2-(1,2-epoxy-1,2-dihydrophenyl)acetyl-CoA isomerase: SPYCA_0820.
- 5-Carboxy-2-pentenoyl-CoA => (3S)-3-Hydroxyadipyl-CoA. 5-Carboxy-2-pentenoyl-CoA + H2O <=> (3S)-3-Hydroxyadipyl-CoA (R06942, EC 4.2.1.17). Catalysed by enoyl-CoA hydratase: SPYCA_2591.
- Phenylpropanoate => cis-3-(Carboxy-ethyl)-3,5-cyclo-hexadiene-1,2-diol. Phenylpropanoate + Oxygen + NADH + H+ <=> cis-3-(Carboxy-ethyl)-3,5-cyclo-hexadiene-1,2-diol + NAD+ (R06782, EC 1.14.12.19). Catalysed by 3-phenylpropionate/trans-cinnamate dioxygenase ferredoxin reductase component: fdrII; 3-phenylpropionate/trans-cinnamate dioxygenase subunit beta: SPYCA_3463.
- Phenylpyruvate <=> L-Phenylalanine. L-Phenylalanine + 2-Oxoglutarate <=> Phenylpyruvate + L-Glutamate (R00694, EC 2.6.1.1, 2.6.1.9). Catalysed by aspartate aminotransferase: SPYCA_0230; histidinol-phosphate aminotransferase: SPYCA_3055.
- 2-Phenylacetamide => Phenylacetic acid. 2-Phenylacetamide + H2O <=> Phenylacetic acid + Ammonia (R02540, EC 3.5.1.4). Catalysed by amidase: SPYCA_0837.
- L-Phenylalanine => 2-Phenylacetamide. L-Phenylalanine + Oxygen <=> 2-Phenylacetamide + CO2 (R00698, EC 1.11.1.21). Catalysed by catalase-peroxidase: katG (SPYCA_0430).
- L-Phenylalanine => L-Tyrosine. Tetrahydrobiopterin + L-Phenylalanine + Oxygen <=> Dihydrobiopterin + L-Tyrosine + H2O (R01795, EC 1.14.16.1). Catalysed by phenylalanine-4-hydroxylase: phhA (SPYCA_0888), phhA (SPYCA_1537).
- Phenylethyl alcohol <=> Phenylacetaldehyde. Phenylethyl alcohol + NAD+ <=> Phenylacetaldehyde + NADH + H+ (R02611, EC 1.1.1.90). Catalysed by aryl-alcohol dehydrogenase: SPYCA_3797.
